Histidine metabolism in an organism or community that the file does not name
Subsystem of bin50.mdl (vicru93/Community-scale-metabolic-modelling-in-AD), a genome-scale metabolic model of an organism or community that the file does not name. It holds 10 reactions and 18 genes.
The model file names no subsystems; reactions are grouped by the subsystem or pathway that their identifiers have in BiGG, VMH, KEGG or MetaCyc, so a group may be only a fragment of its pathway.

1. 5-Amino-2-oxopentanoate:2-oxoglutarate aminotransferase, EC 2.6.1.9
   2-Oxoglutarate + L-histidinol-phosphate <-> L-Glutamate + imidazole acetol-phosphate  (cytosol)
   Genes: bin50_SPAdes_re-assembly_contigs.fa_assembly.RAST.CDS.318 and bin50_SPAdes_re-assembly_contigs.fa_assembly.RAST.CDS.525
   Rhea 23747; KEGG R03243; MetaNetX MNXR95852

2. 1-(5-phospho-D-ribosyl)-ATP:diphosphate phospho-alpha-D-ribosyl-transferase, EC 2.4.2.17
   ATP + PRPP -> PPi + H+ + Phosphoribosyl-ATP  (cytosol)
   Genes: bin50_SPAdes_re-assembly_contigs.fa_assembly.RAST.CDS.38 and bin50_SPAdes_re-assembly_contigs.fa_assembly.RAST.CDS.722
   Rhea 18476; KEGG R01071; MetaNetX MNXR96132, MNXR139023

3. Phosphoribosyl-ATP pyrophosphohydrolase, EC 3.6.1.31
   H2O + Phosphoribosyl-ATP -> PPi + 2 H+ + Phosphoribosyl-AMP  (cytosol)
   Genes: bin50_SPAdes_re-assembly_contigs.fa_assembly.RAST.CDS.1281_mRNA and bin50_SPAdes_re-assembly_contigs.fa_assembly.RAST.CDS.1281
   Rhea 22831, 22829; KEGG R04035; MetaNetX MNXR103155, MNXR139237

4. 1-(5-phospho-D-ribosyl)-AMP 1,6-hydrolase, EC 3.5.4.19
   H2O + Phosphoribosyl-AMP <-> phosphoribosylformiminoaicar-phosphate  (cytosol)
   Genes: bin50_SPAdes_re-assembly_contigs.fa_assembly.RAST.CDS.1056 and bin50_SPAdes_re-assembly_contigs.fa_assembly.RAST.CDS.1056_mRNA
   Rhea 20052, 20050; KEGG R04037; MetaNetX MNXR103154

5. N-(5'-Phospho-D-ribosylformimino)-5-amino-1- (5''-phospho-D-ribosyl)-4-imidazolecarboxamide ketol-isomerase, EC 5.3.1.16
   H+ + phosphoribosylformiminoaicar-phosphate <-> phosphoribulosylformimino-AICAR-phosphate  (cytosol)
   Genes: bin50_SPAdes_re-assembly_contigs.fa_assembly.RAST.CDS.794 and bin50_SPAdes_re-assembly_contigs.fa_assembly.RAST.CDS.794_mRNA
   Rhea 15470, 15472; KEGG R04640; MetaNetX MNXR103169

6. Imidazole-glycerol-3-phosphate synthase, EC 2.4.2.-, 4.1.3.-, 4.3.2.10
   L-Glutamine + phosphoribulosylformimino-AICAR-phosphate -> L-Glutamate + 2 H+ + D-erythro-imidazol-glycerol-phosphate + AICAR  (cytosol)
   Genes: bin50_SPAdes_re-assembly_contigs.fa_assembly.RAST.CDS.24 and bin50_SPAdes_re-assembly_contigs.fa_assembly.RAST.CDS.24_mRNA and bin50_SPAdes_re-assembly_contigs.fa_assembly.RAST.CDS.569_mRNA and bin50_SPAdes_re-assembly_contigs.fa_assembly.RAST.CDS.569
   Rhea 24795, 24796; KEGG R04558; MetaNetX MNXR100811

7. D-erythro-1-(Imidazol-4-yl)glycerol 3-phosphate hydro-lyase, EC 4.2.1.19
   D-erythro-imidazol-glycerol-phosphate -> H2O + imidazole acetol-phosphate  (cytosol)
   Genes: bin50_SPAdes_re-assembly_contigs.fa_assembly.RAST.CDS.66 and bin50_SPAdes_re-assembly_contigs.fa_assembly.RAST.CDS.66_mRNA
   Rhea 11041, 11043; KEGG R03457; MetaNetX MNXR100813

8. L-Histidinol-phosphate phosphohydrolase, EC 3.1.3.15
   H2O + L-histidinol-phosphate -> Phosphate + L-Histidinol  (cytosol)
   Rhea 14466, 14468; KEGG R03013; MetaNetX MNXR100642

9. L-Histidinol:NAD+ oxidoreductase, EC 1.1.1.23
   NAD + L-Histidinol <-> NADH + H+ + L-Histidinal  (cytosol)
   Genes: bin50_SPAdes_re-assembly_contigs.fa_assembly.RAST.CDS.1384_mRNA and bin50_SPAdes_re-assembly_contigs.fa_assembly.RAST.CDS.1384
   Rhea 33800, 33802; KEGG R03012; MetaNetX MNXR107887

10. L-Histidinal:NAD+ oxidoreductase, EC 1.1.1.23
   H2O + NAD + L-Histidinal -> NADH + 2 H+ + L-Histidine  (cytosol)
   Genes: bin50_SPAdes_re-assembly_contigs.fa_assembly.RAST.CDS.1384_mRNA and bin50_SPAdes_re-assembly_contigs.fa_assembly.RAST.CDS.1384
   Rhea 33806, 33804; KEGG R01163; MetaNetX MNXR106847